Beta oxidation of odd-chain fatty acids (mitochondrial) in Homo sapiens
Subsystem of blankName (saracardoso/Metabolic_Models), a genome-scale metabolic model of Homo sapiens. It holds 38 reactions and 12 genes.

1. MAR03170, EC 1.3.8.7, 1.3.8.8, 1.3.8.9, 1.3.99.-
   FAD + heneicosanoyl-CoA → (2E)-heneicosenoyl-CoA + FADH2  (mitochondria)
   Genes: ACADVL or ACADL or ACADM or ACAD9

2. MAR03171, EC 4.2.1.17
   (2E)-heneicosenoyl-CoA + H2O → 3-hydroxyheneicosanoyl-CoA  (mitochondria)
   Genes: HADHA and EHHADH and ECHS1

3. MAR03172, EC 1.1.1.35, 1.1.1.211
   3-hydroxyheneicosanoyl-CoA + NAD+ → 3-oxoheneicosanoyl-CoA + H+ + NADH  (mitochondria)
   Genes: HSD17B10 and HADHA and HADH

4. MAR03173, EC 2.3.1.16, 1.1.1.211
   3-oxoheneicosanoyl-CoA + CoA → acetyl-CoA + nonadecanoyl-CoA  (mitochondria)
   Genes: HADHA and HADHB and ACAA2

5. MAR03174, EC 1.3.8.7, 1.3.8.8, 1.3.8.9, 1.3.99.-
   FAD + nonadecanoyl-CoA → (2E)-nonadecenoyl-CoA + FADH2  (mitochondria)
   Genes: ACADVL or ACADL or ACADM or ACAD9

6. MAR03175, EC 4.2.1.17
   (2E)-nonadecenoyl-CoA + H2O → 3-hydroxynonadecanoyl-CoA  (mitochondria)
   Genes: HADHA and EHHADH and ECHS1

7. MAR03176, EC 1.1.1.35, 1.1.1.211
   3-hydroxynonadecanoyl-CoA + NAD+ → 3-oxononadecanoyl-CoA + H+ + NADH  (mitochondria)
   Genes: HSD17B10 and HADHA and HADH

8. MAR03177, EC 2.3.1.16, 1.1.1.211
   3-oxononadecanoyl-CoA + CoA → acetyl-CoA + heptadecanoyl-CoA  (mitochondria)
   Genes: HADHA and HADHB and ACAA2

9. MAR03178, EC 1.3.8.7, 1.3.8.8, 1.3.8.9, 1.3.99.-
   FAD + heptadecanoyl-CoA → (2E)-heptadecenoyl-CoA + FADH2  (mitochondria)
   Genes: ACADVL or ACADL or ACADM or ACAD9

10. MAR03179, EC 4.2.1.17
   (2E)-heptadecenoyl-CoA + H2O → 3-hydroxyheptadecanoyl-CoA  (mitochondria)
   Genes: HADHA and EHHADH and ECHS1

11. MAR03180, EC 1.1.1.35, 1.1.1.211
   3-hydroxyheptadecanoyl-CoA + NAD+ → 3-oxoheptadecanoyl-CoA + H+ + NADH  (mitochondria)
   Genes: HSD17B10 and HADHA and HADH

12. MAR03181, EC 2.3.1.16, 1.1.1.211
   3-oxoheptadecanoyl-CoA + CoA → acetyl-CoA + pentadecanoyl-CoA  (mitochondria)
   Genes: HADHA and HADHB and ACAA2

13. MAR03182, EC 1.3.8.7, 1.3.8.8, 1.3.8.9, 1.3.99.-
   FAD + pentadecanoyl-CoA → (2E)-pentadecenoyl-CoA + FADH2  (mitochondria)
   Genes: ACADVL or ACADL or ACADM or ACAD9

14. MAR03183, EC 4.2.1.17
   (2E)-pentadecenoyl-CoA + H2O → 3-hydroxypentadecanoyl-CoA  (mitochondria)
   Genes: HADHA and EHHADH and ECHS1

15. MAR03184, EC 1.1.1.35, 1.1.1.211
   3-hydroxypentadecanoyl-CoA + NAD+ → 3-oxopentadecanoyl-CoA + H+ + NADH  (mitochondria)
   Genes: HSD17B10 and HADHA and HADH

16. MAR03185, EC 2.3.1.16, 1.1.1.211
   3-oxopentadecanoyl-CoA + CoA → acetyl-CoA + tridecanoyl-CoA  (mitochondria)
   Genes: HADHA and HADHB and ACAA2

17. MAR03186, EC 1.3.8.7, 1.3.8.8, 1.3.8.9, 1.3.99.-
   FAD + tridecanoyl-CoA → (2E)-tridecenoyl-CoA + FADH2  (mitochondria)
   Genes: ACADVL or ACADL or ACADM or ACAD9

18. MAR03187, EC 4.2.1.17
   (2E)-tridecenoyl-CoA + H2O → 3-hydroxytridecanoyl-CoA  (mitochondria)
   Genes: HADHA and EHHADH and ECHS1

19. MAR03188, EC 1.1.1.35, 1.1.1.211
   3-hydroxytridecanoyl-CoA + NAD+ → 3-oxotridecanoyl-CoA + H+ + NADH  (mitochondria)
   Genes: HSD17B10 and HADHA and HADH

20. MAR03189, EC 2.3.1.16, 1.1.1.211
   3-oxotridecanoyl-CoA + CoA → acetyl-CoA + undecanoyl-CoA  (mitochondria)
   Genes: HADHA and HADHB and ACAA2

21. MAR03190, EC 1.3.8.7, 1.3.99.-
   FAD + undecanoyl-CoA → (2E)-undecenoyl-CoA + FADH2  (mitochondria)
   Genes: ACADM or ACAD9

22. MAR03191, EC 4.2.1.17
   (2E)-undecenoyl-CoA + H2O → 3-hydroxyundecanoyl-CoA  (mitochondria)
   Genes: HADHA and EHHADH and ECHS1

23. MAR03192, EC 1.1.1.35, 1.1.1.211
   3-hydroxyundecanoyl-CoA + NAD+ → 3-oxoundecanoyl-CoA + H+ + NADH  (mitochondria)
   Genes: HSD17B10 and HADHA and HADH

24. MAR03193, EC 2.3.1.16, 1.1.1.211
   3-oxoundecanoyl-CoA + CoA → acetyl-CoA + nonanoyl-CoA  (mitochondria)
   Genes: HADHA and HADHB and ACAA2

25. MAR03194, EC 1.3.8.7, 1.3.99.-
   FAD + nonanoyl-CoA → (2E)-nonenoyl-CoA + FADH2  (mitochondria)
   Genes: ACADM or ACAD9

26. MAR03195, EC 4.2.1.17
   (2E)-nonenoyl-CoA + H2O → 3-hydroxynonanoyl-CoA  (mitochondria)
   Genes: HADHA and EHHADH and ECHS1

27. MAR03196, EC 1.1.1.35, 1.1.1.211
   3-hydroxynonanoyl-CoA + NAD+ → 3-oxononanoyl-CoA + H+ + NADH  (mitochondria)
   Genes: HSD17B10 and HADHA and HADH

28. MAR03197, EC 2.3.1.16, 1.1.1.211
   3-oxononanoyl-CoA + CoA → acetyl-CoA + heptanoyl-CoA  (mitochondria)
   Genes: HADHA and HADHB and ACAA2

29. MAR03198, EC 1.3.8.7, 1.3.99.-
   FAD + heptanoyl-CoA → (2E)-heptenoyl-CoA + FADH2  (mitochondria)
   Genes: ACADM or ACAD9

30. MAR03199, EC 4.2.1.17
   (2E)-heptenoyl-CoA + H2O → 3-hydroxyheptanoyl-CoA  (mitochondria)
   Genes: HADHA and EHHADH and ECHS1

31. MAR03200, EC 1.1.1.35, 1.1.1.211
   3-hydroxyheptanoyl-CoA + NAD+ → 3-oxoheptanoyl-CoA + H+ + NADH  (mitochondria)
   Genes: HSD17B10 and HADHA and HADH

32. MAR03201, EC 2.3.1.16, 1.1.1.211
   3-oxoheptanoyl-CoA + CoA → acetyl-CoA + pentanoyl-CoA  (mitochondria)
   Genes: HADHA and HADHB and ACAA2

33. MAR03202, EC 1.3.8.5
   FAD + pentanoyl-CoA → (2E)-pentenoyl-CoA + FADH2  (mitochondria)
   Genes: ACADSB

34. MAR03203, EC 4.2.1.17
   (2E)-pentenoyl-CoA + H2O → 3-hydroxypentanoyl-CoA  (mitochondria)
   Genes: HADHA and EHHADH and ECHS1

35. MAR03204, EC 1.1.1.35, 1.1.1.211
   3-hydroxypentanoyl-CoA + NAD+ → 3-oxopentanoyl-CoA + H+ + NADH  (mitochondria)
   Genes: HSD17B10 and HADHA and HADH

36. MAR03205, EC 2.3.1.16, 1.1.1.211
   3-oxopentanoyl-CoA + CoA → acetyl-CoA + propanoyl-CoA  (mitochondria)
   Genes: HADHA and HADHB and ACAA2

37. MAR03396
   (10Z)-heptadecenoyl-CoA + 7 CoA + 6 FAD + 7 H2O + 7 NAD+ → 7 acetyl-CoA + 6 FADH2 + 7 H+ + 7 NADH + propanoyl-CoA  (mitochondria)

38. MAR03397
   9-heptadecenoyl-CoA + 7 CoA + 6 FAD + 7 H2O + 7 NAD+ → 7 acetyl-CoA + 6 FADH2 + 7 H+ + 7 NADH + propanoyl-CoA  (mitochondria)

Genes: ACADVL, ACADL, ACADM, ACAD9, HADHA, EHHADH, ECHS1, HSD17B10, HADH, HADHB, ACAA2, ACADSB